One subsystem of P. pastoris model iMT1026 v3 (edkerk/pcSecYeastSpecies), a genome-scale metabolic model of Komagataella phaffii GS115: 16 reactions and 18 genes.

1. ribonucleoside-triphosphate reductase (ATP), EC 1.17.4.2
   ATP + Reduced thioredoxin -> H2O + dATP + Oxidized thioredoxin  (cytoplasm)
   Genes: PAS_chr4_0284

2. 3-oxoacyl-[acyl-carrier-protein] reductase (n-C18:0), EC 1.1.1.100
   H+ + NADPH + 3-Oxostearoyl-[acp] <-> NADP + 3-Hydroxyoctadecanoyl-[acp]  (mitochondrion)
   Genes: PAS_chr2-1_0520 or PAS_chr2-1_0856

3. 3-oxoacyl-[acyl-carrier-protein] reductase (n-C4:0), EC 1.1.1.100
   NADP + (3R)-3-Hydroxybutanoyl-[acyl-carrier protein] <-> H+ + NADPH + Acetoacetyl-[acp]  (mitochondrion)
   Genes: PAS_chr2-1_0520 or PAS_chr2-1_0856

4. beta-alanine:2-oxoglutarate aminotransferase, EC 2.6.1.19
   2-Oxoglutarate + beta-Alanine -> L-Glutamate + 3-Oxopropanoate  (cytoplasm)
   Genes: PAS_chr2-1_0107 or PAS_chr4_0677

5. 5-amino-6-(5-phosphoribosylamino)uracil reductase, EC 1.1.1.193
   NADP + 5-Amino-6-(5'-phosphoribitylamino)uracil -> H+ + NADPH + 5-Amino-6-(5'-phosphoribosylamino)uracil  (cytoplasm)
   Genes: PAS_chr3_0156

6. Eicosanoyl-CoA:oxygen 2-oxidoreductase, EC 1.3.3.6
   Oxygen + Eicosanoyl-CoA -> H2O2 + trans-Eicosa-2-enoyl-CoA  (peroxisome)
   Genes: PAS_chr1-4_0538

7. Acyl-CoA:1-acyl-sn-glycero-3-phosphoethanolamine O-acyltransferase, EC 2.3.1.23
   Average acyl-CoA + 1-Acyl-sn-glycero-3-phosphoethanolamine -> CoA + phosphatidylethanolamine, yeast-specific  (cytoplasm)
   Genes: PAS_chr3_0271

8. 2-Amino-4-hydroxy-6-(erythro-1,2,3-trihydroxypropyl) dihydropteridine triphosphate hydrolase, EC 3.5.4.16
   2,5-Diamino-6-(5'-triphosphoryl-3',4'-trihydroxy-2'-oxopentyl)-amino-4-oxopyrimidine -> H2O + 2-Amino-4-hydroxy-6-(erythro-1,2,3-trihydroxypropyl)dihydropteridine triphosphate  (cytoplasm)
   Genes: PAS_chr1-1_0062

9. unclear reaction
   Phenylacetate -> 4-Hydroxyphenylacetate  (cytoplasm) Closed in the default model.

10. 5-formethyltetrahydrofolate cyclo-ligase, mitochondrial, EC 6.3.3.2
   ATP + 5-Formyltetrahydrofolate -> Phosphate + ADP + 5,10-Methenyltetrahydrofolate  (mitochondrion)
   Genes: PAS_chr4_0247

11. acetolactate synthase, mitochondrial, EC 2.2.1.6
   H+ + 2 Pyruvate -> CO2 + (S)-2-Acetolactate  (mitochondrion)
   Genes: PAS_chr4_0228 and PAS_chr2-1_0864

12. aspartate-semialdehyde dehydrogenase, irreversible, EC 1.2.1.11
   H+ + NADPH + 4-Phospho-L-aspartate -> Phosphate + NADP + L-Aspartate 4-semialdehyde  (cytoplasm)
   Genes: PAS_chr3_0471

13. Choline kinase, EC 2.7.1.32
   ATP + Choline -> H+ + ADP + Choline phosphate  (cytoplasm)
   Genes: PAS_chr1-4_0390

14. nicotinamidase, reversible, EC 3.5.1.19
   H2O + Nicotinamide <-> Ammonium + Nicotinate  (cytoplasm)
   Genes: PAS_chr3_0361

15. purine-nucleoside phosphorylase (Adenosine), EC 2.4.2.1
   Phosphate + Adenosine <-> Adenine + alpha-D-Ribose 1-phosphate  (cytoplasm)
   Genes: PAS_chr1-1_0132

16. serine C-palmitoyltransferase, EC 2.3.1.50
   H+ + L-Serine + Palmitoyl-CoA -> CO2 + CoA + 3-Dehydrosphinganine  (cytoplasm)
   Genes: PAS_FragB_0040 and PAS_chr3_0733

Genes: PAS_chr4_0284, PAS_chr2-1_0520, PAS_chr2-1_0856, PAS_chr2-1_0107, PAS_chr4_0677, PAS_chr3_0156, PAS_chr1-4_0538, PAS_chr3_0271, PAS_chr1-1_0062, PAS_chr4_0247, PAS_chr4_0228, PAS_chr2-1_0864, PAS_chr3_0471, PAS_chr1-4_0390, PAS_chr3_0361, PAS_chr1-1_0132, PAS_FragB_0040, PAS_chr3_0733

Subsystem: Cysteine Metabolism